One subsystem of Model Exported from COBRA Toolbox (emilpaulitz/PCM), a genome-scale metabolic model of an organism or community that the file does not name: 7 reactions and 1 gene.

1. phospholipase D, EC 3.1.4.4
   H2O, water [cytosol] + [GP0101] PC(16:0/18:2(9Z,12Z)) [outerChloroplastEnvelopeMembrane] -> H+, proton [cytosol] + Choline [cytosol] + [GP1001] PA(16:0/18:2(9Z,12Z)), eukaryotic [outerChloroplastEnvelopeMembrane]
   KEGG R01310

2. phospholipase D, EC 3.1.4.4
   H2O, water [cytosol] + [GP0101] PC(18:2(9Z,12Z)/18:2(9Z,12Z)) [outerChloroplastEnvelopeMembrane] -> H+, proton [cytosol] + Choline [cytosol] + [GP1001] PA(18:2(9Z,12Z)/18:2(9Z,12Z)) [outerChloroplastEnvelopeMembrane]
   KEGG R01310

3. phospholipase D, EC 3.1.4.4
   H2O, water [cytosol] + [GP0101] PC(18:1(9Z)_18:2(9Z,12Z)) [outerChloroplastEnvelopeMembrane] -> H+, proton [cytosol] + Choline [cytosol] + [GP1001] PA(18:1(9Z)_18:2(9Z,12Z)) [outerChloroplastEnvelopeMembrane]
   KEGG R01310

4. sn-Glycerol-3-phosphate:NAD+ 2-oxidoreductase, EC 1.1.1.8
   Nicotinamide adenine dinucleotide - reduced + H+, proton + glycerone phosphate -> sn-Glycerol 3-phosphate + Nicotinamide adenine dinucleotide  (chloroplast)

5. acyl-CoA:sn-glycerol-3-phosphate 1-O-acyltransferase
   Acyl-CoA + sn-Glycerol 3-phosphate -> 2 H+, proton + 1-Acyl-sn-glycerol 3-phosphate + Coenzyme A  (chloroplast)
   Genes: ATCol_0_1G38200

6. acyl-CoA:sn-glycerol-3-phosphate 1-O-acyltransferase (reversible)
   2 H+, proton + 1-Acyl-sn-glycerol 3-phosphate + Coenzyme A -> Acyl-CoA + sn-Glycerol 3-phosphate  (chloroplast)
   Genes: ATCol_0_1G38200

7. ATP:ethanolamine O-phosphotransferase
   Adenosine 5-triphosphate + H+, proton + Ethanolamine -> Adenosine 5-diphosphate + Ethanolamine phosphate  (chloroplast)
   Note: Evidence and GPR from Uniprot or BRENDA

Subsystem: glycerophospholipid metabolism